Ether lipid metabolism - Salmonella enterica subsp. enterica serovar Agona SL483
KEGG pathway sea00565
Organism: Salmonella enterica subsp. enterica serovar Agona SL483 (Prokaryotes > Bacteria > Enterobacteria > Salmonella)
Derived from the reference map by orthology, which does not show that the pathway is active here.
Class: Metabolism > Lipid metabolism

[Reactions]
  O-1-Alk-1-enyl-2-acyl-sn-glycero-3-phosphoethanolamine => 1-(1-Alkenyl)-sn-glycero-3-phosphoethanolamine. O-1-Alk-1-enyl-2-acyl-sn-glycero-3-phosphoethanolamine + H2O <=> 1-(1-Alkenyl)-sn-glycero-3-phosphoethanolamine + Carboxylate (R07379, EC 3.1.1.4). Catalysed by phospholipase A1/A2: SeAg_B4186.
  1-Radyl-2-acyl-sn-glycero-3-phosphocholine => 1-Organyl-2-lyso-sn-glycero-3-phosphocholine. 1-Radyl-2-acyl-sn-glycero-3-phosphocholine + H2O <=> 1-Organyl-2-lyso-sn-glycero-3-phosphocholine + Carboxylate (R07387, EC 3.1.1.4). Catalysed by phospholipase A1/A2: SeAg_B4186.
